Burkholderia.gladioli_5_model (LanCong07/maize): Heavy Metal Tolerance
Organism: Burkholderia gladioli
4 reactions and 1 gene.
The model file names no subsystems; reactions are grouped by the subsystem or pathway that their identifiers have in BiGG, VMH, KEGG or MetaCyc, so a group may be only a fragment of its pathway.

reaction | equation | compartment | EC | gene rule | PMID
Cadmium  Cd2  transport out via proton antiport  cytosolexternal | Cadmium [cytosol] + H+ [periplasm] → Cadmium [extracellular space] + H+ [cytosol] | several | - | bin1_SPAdes_re_assembly_contigs_fa_71 | -
Cadmium  Cd2  transport out via proton antiport  periplasmexternal | Cadmium [periplasm] + H+ [periplasm] → Cadmium [extracellular space] + H+ [cytosol] | several | - | bin1_SPAdes_re_assembly_contigs_fa_71 | -
Zinc  Zn2  transport out via proton antiport  cytosolexternal | H+ [periplasm] + Zinc [cytosol] → H+ [cytosol] + Zinc [extracellular space] | several | - | bin1_SPAdes_re_assembly_contigs_fa_71 | -
Zinc  Zn2  transport out via proton antiport  periplasmexternal | H+ [periplasm] + Zinc [periplasm] → H+ [cytosol] + Zinc [extracellular space] | several | - | bin1_SPAdes_re_assembly_contigs_fa_71 | -